Glycerophospholipid metabolism in Escherichia coli TW10119 (part 1 of 2)
Subsystem of AGORA2 Escherichia coli TW10119, a genome-scale metabolic model of Escherichia coli TW10119, version 2.01. It holds 190 reactions and 31 genes.

1. 14-methyl-hexa-decanoyl-ACP[acyl-carrier-protein] transferase (AIHPDCOATA), EC 2.3.1.180
   14-methyl-hexa-decanoyl-ACP + CoA <-> acyl carrier protein + fa12coa,Anteiso-C17:0 CoA Anteisoheptadecanoyl-CoA  (cytosol)
   Genes: ECTW10119_RS16780 or ECTW10119_RS29010 or ECTW10119_RS17710
   MetaNetX MNXR53361

2. 2-methylbutanoyl-CoA[acyl-carrier-protein] transferase (2MBCOATA), EC 2.3.1.180
   2-methylbutanoyl-CoA(4-) + acyl carrier protein <-> 2-methylbutanoyl-ACP,2-methylbutyryl-ACP + CoA  (cytosol)
   Genes: ECTW10119_RS29010 or ECTW10119_RS16780 or ECTW10119_RS17710
   MetaNetX MNXR53357

3. 12-methyl-tetra-decanoyl-ACP[acyl-carrier-protein] transferase (AIPDCOATA), EC 2.3.1.180
   12-methyl-tetra-decanoyl-ACP + CoA <-> acyl carrier protein + fa4coa,Anteiso-C15:0 CoA Anteisopentadecanoyl-CoA  (cytosol)
   Genes: ECTW10119_RS17710 or ECTW10119_RS29010 or ECTW10119_RS16780
   MetaNetX MNXR53360

4. 2-methylpropionyl-CoA[acyl-carrier-protein] transferase (IBCOATA), EC 2.3.1.180
   acyl carrier protein + isobutyryl-CoA(4-) <-> 2-methylpropionyl-ACP,isobutyryl-ACP + CoA  (cytosol)
   Genes: ECTW10119_RS16780 or ECTW10119_RS29010 or ECTW10119_RS17710
   MetaNetX MNXR53359

5. 14-methyl-pentadecanoyl-ACP[acyl-carrier-protein] transferase (IHDCOATA), EC 2.3.1.180
   14-methyl-pentadecanoyl-ACP + CoA <-> acyl carrier protein + fa6coa,Iso-C16:0 CoA Isohexadecanoyl-CoA  (cytosol)
   Genes: ECTW10119_RS17710 or ECTW10119_RS29010 or ECTW10119_RS16780
   MetaNetX MNXR53365

6. 15-methyl-hexa-decanoyl-ACP[acyl-carrier-protein] transferase (IHPDCOATA), EC 2.3.1.180
   15-methyl-hexa-decanoyl-ACP + CoA <-> acyl carrier protein + fa11coa, Iso-C17:0 CoA Isoheptadecanoyl-CoA  (cytosol)
   Genes: ECTW10119_RS17710 or ECTW10119_RS16780 or ECTW10119_RS29010
   MetaNetX MNXR53363

7. 13-methyl-tetra-decanoyl-ACP[acyl-carrier-protein] transferase (IPDCOATA), EC 2.3.1.180
   13-methyl-tetra-decanoyl-ACP + CoA <-> acyl carrier protein + fa3coa,Iso-C15:0 CoA Isopentadecanoyl-CoA  (cytosol)
   Genes: ECTW10119_RS17710 or ECTW10119_RS29010 or ECTW10119_RS16780
   MetaNetX MNXR53362

8. 12-methyl-tridecanoyl-ACP[acyl-carrier-protein] transferase (ITDCOATA), EC 2.3.1.180
   12-methyl-tridecanoyl-ACP + CoA <-> acyl carrier protein + fa1coa,Iso-C14:0 CoA Isotetradecanoyl-CoA  (cytosol)
   Genes: ECTW10119_RS16780 or ECTW10119_RS29010 or ECTW10119_RS17710
   MetaNetX MNXR53364

9. 3-methylbutanoyl-CoA[acyl-carrier-protein] transferase (IVCOATA), EC 2.3.1.180
   acyl carrier protein + Isovaleryl-CoA <-> 3-methylbutanoyl-ACP,isovaleryl-ACP + CoA  (cytosol)
   Genes: ECTW10119_RS29010 or ECTW10119_RS16780 or ECTW10119_RS17710
   MetaNetX MNXR53358

10. hexadecanoyl-ACP[acyl-carrier-protein] transferase (PMTCOATA), EC 2.3.1.180
   CoA + Palmitoyl-ACP (n-C16:0ACP) <-> acyl carrier protein + Palmitoyl-CoA (n-C16:0CoA)  (cytosol)
   Genes: ECTW10119_RS16780 or ECTW10119_RS29010 or ECTW10119_RS17710
   MetaNetX MNXR78083

11. stearyl-ACP[acyl-carrier-protein] transferase (STCOATA), EC 2.3.1.180
   CoA + Octadecanoyl-ACP (n-C18:0ACP) <-> acyl carrier protein + Stearoyl-CoA (n-C18:0CoA)  (cytosol)
   Genes: ECTW10119_RS17710 or ECTW10119_RS29010 or ECTW10119_RS16780
   MetaNetX MNXR53368

12. tetradecanoyl-ACP[acyl-carrier-protein] transferase (TDCOATA), EC 2.3.1.180
   CoA + Myristoyl-ACP (n-C14:0ACP) <-> acyl carrier protein + Tetradecanoyl-CoA (n-C14:0CoA)  (cytosol)
   Genes: ECTW10119_RS17710 or ECTW10119_RS16780 or ECTW10119_RS29010
   MetaNetX MNXR53366

13. myristoyl-1-acylglycerol-3-phosphate O-acyltransferase (ACOAAGPAT140), EC 2.3.1.51
   1-tetradecanoyl-sn-glycerol 3-phosphate + Tetradecanoyl-CoA (n-C14:0CoA) -> CoA + 1,2-ditetradecanoyl-sn-glycerol 3-phosphate  (cytosol)
   Genes: ECTW10119_RS05515
   MetaNetX MNXR94333

14. CDP-diacylglycerol synthetase (n-C14:0) (DASYN140), EC 2.7.7.41
   CTP + H+ + 1,2-ditetradecanoyl-sn-glycerol 3-phosphate -> CDP-1,2-ditetradecanoylglycerol + Diphosphate  (cytosol)
   Genes: ECTW10119_RS14680 or ECTW10119_RS23020
   MetaNetX MNXR82152

15. CDP-Diacylglycerol pyrophostatase (n-C14:0) (CDAPPA140), EC 3.6.1.26
   CDP-1,2-ditetradecanoylglycerol + H2O -> CMP + 2 H+ + 1,2-ditetradecanoyl-sn-glycerol 3-phosphate  (cytosol)
   Genes: ECTW10119_RS00765
   MetaNetX MNXR81884

16. Phosphatidylglycerol synthase (n-C14:0) (PGSA140), EC 2.7.8.5
   CDP-1,2-ditetradecanoylglycerol + Glycerol 3-phosphate -> CMP + H+ + Phosphatidylglycerophosphate (ditetradecanoyl, n-C14:0)  (cytosol)
   Genes: ECTW10119_RS14685 or ECTW10119_RS12350
   MetaNetX MNXR69693

17. phosphatidylglycerol phosphate phosphatase (n-C14:0) (PGPP140), EC 3.1.3.27
   H2O + Phosphatidylglycerophosphate (ditetradecanoyl, n-C14:0) -> Phosphatidylglycerol (ditetradecanoyl, n-C14:0) + phosphate  (cytosol)
   Genes: ECTW10119_RS21650 or ECTW10119_RS15120
   MetaNetX MNXR94243

18. myristoyl-cardiolipin synthase (CLPNS140), EC 2.7.8.-
   2 Phosphatidylglycerol (ditetradecanoyl, n-C14:0) <-> cardiolipin (tetratetradecanoyl, n-C14:0) + Glycerol  (cytosol)
   Genes: ECTW10119_RS19220 or ECTW10119_RS15580
   MetaNetX MNXR94338

19. palmitoyl-cardiolipin synthase (CLPNS160), EC 2.7.8.-
   2 Phosphatidylglycerol (dihexadecanoyl, n-C16:0) <-> cardiolipin (tetrahexadecanoyl, n-C16:0) + Glycerol  (cytosol)
   Genes: ECTW10119_RS19220 or ECTW10119_RS15580
   MetaNetX MNXR80553

20. stearoyl-cardiolipin synthase (CLPNS180), EC 2.7.8.-
   2 Phosphatidylglycerol (dioctadecanoyl, n-C18:0) <-> cardiolipin (tetraoctadecanoyl, n-C18:0) + Glycerol  (cytosol)
   Genes: ECTW10119_RS15580 or ECTW10119_RS19220
   MetaNetX MNXR80555

21. anteisopentadecanoyl-cardiolipin synthase (CLPNSAI15), EC 2.7.8.-
   2 Phosphatidylglycerol (12-methyl-tetradecanoyl, anteiso-C15) <-> cardiolipin (12-methyl-tetradecanoyl, anteiso-C15) + Glycerol  (cytosol)
   Genes: ECTW10119_RS19220 or ECTW10119_RS15580
   MetaNetX MNXR80560

22. anteisoheptadecanoyl-cardiolipin synthase (CLPNSAI17), EC 2.7.8.-
   2 Phosphatidylglycerol (14-methyl-hexadecanoyl, anteiso-C17) <-> cardiolipin (14-methyl-hexadecanoyl, anteiso-C17) + Glycerol  (cytosol)
   Genes: ECTW10119_RS15580 or ECTW10119_RS19220
   MetaNetX MNXR80557

23. isotetradecanoyl-cardiolipin synthase (CLPNSI14), EC 2.7.8.-
   2 Phosphatidylglycerol (12-methyltridecanoyl, iso-C14) <-> cardiolipin (12-methyl-tridecanoyl, iso-C14) + Glycerol  (cytosol)
   Genes: ECTW10119_RS15580 or ECTW10119_RS19220
   MetaNetX MNXR80558

24. isopentadecanoyl-cardiolipin synthase (CLPNSI15), EC 2.7.8.-
   2 Phosphatidylglycerol (13-methyltetradecanoyl, iso-C15) <-> cardiolipin (13-methyl-tetradecanoyl, iso-C15) + Glycerol  (cytosol)
   Genes: ECTW10119_RS19220 or ECTW10119_RS15580
   MetaNetX MNXR80559

25. isohexadecanoyl-cardiolipin synthase (CLPNSI16), EC 2.7.8.-
   2 Phosphatidylglycerol (14-methylpentadecanoyl, iso-C16) <-> cardiolipin (14-methyl-pentadecanoyl, iso-C16) + Glycerol  (cytosol)
   Genes: ECTW10119_RS19220 or ECTW10119_RS15580
   MetaNetX MNXR80561

26. isoheptadecanoyl-cardiolipin synthase (CLPNSI17), EC 2.7.8.-
   2 Phosphatidylglycerol (15-methyl-hexadecanoyl, iso-C17) <-> cardiolipin (15-methyl-hexadecanoyl, iso-C17) + Glycerol  (cytosol)
   Genes: ECTW10119_RS15580 or ECTW10119_RS19220
   MetaNetX MNXR80556

27. Glycerol dehydrogenase (GLYCDx), EC 1.1.1.6
   Glycerol + NAD+ -> glycerone + H+ + NADH  (cytosol)
   Genes: ECTW10119_RS00600 or ECTW10119_RS20355
   MetaNetX MNXR69172

28. Glycerol Kinase (GLYK), EC 2.7.1.30
   ATP + Glycerol -> ADP + Glycerol 3-phosphate + H+  (cytosol)
   Genes: ECTW10119_RS00725
   Rhea 21647; KEGG R00847; MetaNetX MNXR100348

29. glycerol-3-phosphate acyltransferase (C12:0) (G3PAT120), EC 2.3.1.15
   Dodecanoyl-ACP (n-C12:0ACP) + Glycerol 3-phosphate -> 1-acyl-sn-glycerol 3-phosphate(2-) + acyl carrier protein  (cytosol)
   Genes: ECTW10119_RS00085 or (ECTW10119_RS16790 and ECTW10119_RS05320)
   MetaNetX MNXR55513

30. 1-tetradecanoyl-sn-glycerol 3-phosphate O-acyltransferase (n-C12:0) (AGPAT120), EC 2.3.1.51
   1-acyl-sn-glycerol 3-phosphate(2-) + Dodecanoyl-ACP (n-C12:0ACP) -> acyl carrier protein + 1,2-didodecanoyl-sn-glycerol 3-phosphate  (cytosol)
   Genes: ECTW10119_RS05515
   MetaNetX MNXR68311

31. CDP-diacylglycerol synthetase (n-C12:0) (DASYN120), EC 2.7.7.41
   CTP + H+ + 1,2-didodecanoyl-sn-glycerol 3-phosphate -> CDP-1,2-didodecanoylglycerol + Diphosphate  (cytosol)
   Genes: ECTW10119_RS14680 or ECTW10119_RS23020
   MetaNetX MNXR68647

32. CDP-Diacylglycerol pyrophostatase (n-C12:0) (CDAPPA120), EC 3.6.1.26
   CDP-1,2-didodecanoylglycerol + H2O -> CMP + 2 H+ + 1,2-didodecanoyl-sn-glycerol 3-phosphate  (cytosol)
   Genes: ECTW10119_RS00765
   MetaNetX MNXR68488

33. Phosphatidylglycerol synthase (n-C12:0) (PGSA120), EC 2.7.8.5
   CDP-1,2-didodecanoylglycerol + Glycerol 3-phosphate -> CMP + H+ + Phosphatidylglycerophosphate (didodecanoyl, n-C12:0)  (cytosol)
   Genes: ECTW10119_RS14685 or ECTW10119_RS12350
   MetaNetX MNXR69692

34. phosphatidylglycerol phosphate phosphatase (n-C14:0) (PGPP120), EC 3.1.3.27
   H2O + Phosphatidylglycerophosphate (didodecanoyl, n-C12:0) -> Phosphatidylglycerol (didodecanoyl, n-C12:0) + phosphate  (cytosol)
   Genes: ECTW10119_RS21650 or ECTW10119_RS15120
   MetaNetX MNXR69680

35. Phosphatidylserine syntase (n-C12:0) (PSSA120), EC 2.7.8.8
   CDP-1,2-didodecanoylglycerol + L-serine -> CMP + H+ + phosphatidylserine (didodecanoyl, n-C12:0)  (cytosol)
   Genes: ECTW10119_RS07895
   MetaNetX MNXR69812

36. Phosphatidylserine decarboxylase (n-C12:0) (PSD120), EC 4.1.1.65
   H+ + phosphatidylserine (didodecanoyl, n-C12:0) -> CO2 + phosphatidylethanolamine (didodecanoyl, n-C12:0)  (cytosol)
   Genes: ECTW10119_RS24955
   MetaNetX MNXR84034

37. Lysophospholipase L1 (2-acylglycerophosphotidate, n-C12:0) (LPLIPAL1A120), EC 3.1.1.5
   1-acyl-sn-glycerol 3-phosphate(2-) + H2O -> laurate + Glycerol 3-phosphate + H+  (cytosol)
   Genes: ECTW10119_RS01230
   MetaNetX MNXR3269

38. glycerol-3-phosphate acyltransferase (C14:0) (G3PAT140), EC 2.3.1.15
   Glycerol 3-phosphate + Myristoyl-ACP (n-C14:0ACP) -> 1-tetradecanoyl-sn-glycerol 3-phosphate + acyl carrier protein  (cytosol)
   Genes: ECTW10119_RS00085 or (ECTW10119_RS16790 and ECTW10119_RS05320)
   MetaNetX MNXR69065

39. 1-tetradecanoyl-sn-glycerol 3-phosphate O-acyltransferase (n-C14:0) (AGPAT140), EC 2.3.1.51
   1-tetradecanoyl-sn-glycerol 3-phosphate + Myristoyl-ACP (n-C14:0ACP) -> acyl carrier protein + 1,2-ditetradecanoyl-sn-glycerol 3-phosphate  (cytosol)
   Genes: ECTW10119_RS05515
   MetaNetX MNXR81582

40. Lysophospholipase L1 (2-acylglycerophosphotidate, n-C14:0) (LPLIPAL1A140), EC 3.1.1.5
   1-tetradecanoyl-sn-glycerol 3-phosphate + H2O -> Glycerol 3-phosphate + H+ + tetradecanoate (n-C14:0)  (cytosol)
   Genes: ECTW10119_RS01230
   MetaNetX MNXR3270

41. glycerol-3-phosphate acyltransferase (C14:1) (G3PAT141), EC 2.3.1.15
   Glycerol 3-phosphate + cis-tetradec-7-enoyl-[acyl-carrier protein] (n-C14:1) -> 1-tetradec-7-enoyl-sn-glycerol 3-phosphate + acyl carrier protein  (cytosol)
   Genes: ECTW10119_RS00085 or (ECTW10119_RS05320 and ECTW10119_RS16790)
   MetaNetX MNXR69066

42. 1-tetradec-7-enoyl-sn-glycerol 3-phosphate O-acyltransferase (n-C14:1) (AGPAT141), EC 2.3.1.51
   1-tetradec-7-enoyl-sn-glycerol 3-phosphate + cis-tetradec-7-enoyl-[acyl-carrier protein] (n-C14:1) -> acyl carrier protein + 1,2-ditetradec-7-enoyl-sn-glycerol 3-phosphate  (cytosol)
   Genes: ECTW10119_RS05515
   MetaNetX MNXR68313

43. CDP-diacylglycerol synthetase (n-C14:1) (DASYN141), EC 2.7.7.41
   CTP + H+ + 1,2-ditetradec-7-enoyl-sn-glycerol 3-phosphate -> CDP-1,2-ditetradec-7-enoylglycerol + Diphosphate  (cytosol)
   Genes: ECTW10119_RS14680 or ECTW10119_RS23020
   MetaNetX MNXR68649

44. CDP-Diacylglycerol pyrophostatase (n-C14:1) (CDAPPA141), EC 3.6.1.26
   CDP-1,2-ditetradec-7-enoylglycerol + H2O -> CMP + 2 H+ + 1,2-ditetradec-7-enoyl-sn-glycerol 3-phosphate  (cytosol)
   Genes: ECTW10119_RS00765
   MetaNetX MNXR68490

45. Phosphatidylglycerol synthase (n-C14:1) (PGSA141), EC 2.7.8.5
   CDP-1,2-ditetradec-7-enoylglycerol + Glycerol 3-phosphate -> CMP + H+ + Phosphatidylglycerophosphate (ditetradec-7-enoyl, n-C14:1)  (cytosol)
   Genes: ECTW10119_RS12350 or ECTW10119_RS14685
   MetaNetX MNXR69694

46. phosphatidylglycerol phosphate phosphatase (n-C14:1) (PGPP141), EC 3.1.3.27
   H2O + Phosphatidylglycerophosphate (ditetradec-7-enoyl, n-C14:1) -> Phosphatidylglycerol (ditetradec-7-enoyl, n-C14:1) + phosphate  (cytosol)
   Genes: ECTW10119_RS21650 or ECTW10119_RS15120
   MetaNetX MNXR94244

47. Phosphatidylserine syntase (n-C14:1) (PSSA141), EC 2.7.8.8
   CDP-1,2-ditetradec-7-enoylglycerol + L-serine -> CMP + H+ + phosphatidylserine (ditetradec-7-enoyl, n-C14:1)  (cytosol)
   Genes: ECTW10119_RS07895
   MetaNetX MNXR69814

48. Phosphatidylserine decarboxylase (n-C14:1) (PSD141), EC 4.1.1.65
   H+ + phosphatidylserine (ditetradec-7-enoyl, n-C14:1) -> CO2 + phosphatidylethanolamine (ditetradec-7-enoyl, n-C14:1)  (cytosol)
   Genes: ECTW10119_RS24955
   MetaNetX MNXR94266

49. Lysophospholipase L1 (2-acylglycerophosphotidate, n-C14:1) (LPLIPAL1A141), EC 3.1.1.5
   1-tetradec-7-enoyl-sn-glycerol 3-phosphate + H2O -> Glycerol 3-phosphate + H+ + tetradecenoate (n-C14:1)  (cytosol)
   Genes: ECTW10119_RS01230
   MetaNetX MNXR69333

50. glycerol-3-phosphate acyltransferase (C16:0) (G3PAT160), EC 2.3.1.15
   Glycerol 3-phosphate + Palmitoyl-ACP (n-C16:0ACP) -> 1-hexadecanoyl-sn-glycerol 3-phosphate + acyl carrier protein  (cytosol)
   Genes: ECTW10119_RS00085 or (ECTW10119_RS16790 and ECTW10119_RS05320)
   MetaNetX MNXR69067

51. palmitoyl-1-acylglycerol-3-phosphate O-acyltransferase (ACOAAGPAT160), EC 2.3.1.51
   1-hexadecanoyl-sn-glycerol 3-phosphate + Palmitoyl-CoA (n-C16:0CoA) -> CoA + 1,2-dihexadecanoyl-sn-glycerol 3-phosphate  (cytosol)
   Genes: ECTW10119_RS05515
   MetaNetX MNXR94332

52. CDP-diacylglycerol synthetase (n-C16:0) (DASYN160), EC 2.7.7.41
   CTP + H+ + 1,2-dihexadecanoyl-sn-glycerol 3-phosphate -> CDP-1,2-dihexadecanoylglycerol + Diphosphate  (cytosol)
   Genes: ECTW10119_RS23020 or ECTW10119_RS14680
   MetaNetX MNXR82153

53. CDP-Diacylglycerol pyrophostatase (n-C16:0) (CDAPPA160), EC 3.6.1.26
   CDP-1,2-dihexadecanoylglycerol + H2O -> CMP + 2 H+ + 1,2-dihexadecanoyl-sn-glycerol 3-phosphate  (cytosol)
   Genes: ECTW10119_RS00765
   MetaNetX MNXR81885

54. Phosphatidylglycerol synthase (n-C16:0) (PGSA160), EC 2.7.8.5
   CDP-1,2-dihexadecanoylglycerol + Glycerol 3-phosphate -> CMP + H+ + Phosphatidylglycerophosphate (dihexadecanoyl, n-C16:0)  (cytosol)
   Genes: ECTW10119_RS14685 or ECTW10119_RS12350
   MetaNetX MNXR69695

55. phosphatidylglycerol phosphate phosphatase (n-C16:0) (PGPP160), EC 3.1.3.27
   H2O + Phosphatidylglycerophosphate (dihexadecanoyl, n-C16:0) -> Phosphatidylglycerol (dihexadecanoyl, n-C16:0) + phosphate  (cytosol)
   Genes: ECTW10119_RS21650 or ECTW10119_RS15120
   MetaNetX MNXR69683

56. Phosphatidylserine syntase (n-C16:0) (PSSA160), EC 2.7.8.8
   CDP-1,2-dihexadecanoylglycerol + L-serine -> CMP + H+ + phosphatidylserine (dihexadecanoyl, n-C16:0)  (cytosol)
   Genes: ECTW10119_RS07895
   MetaNetX MNXR69815

57. Phosphatidylserine decarboxylase (n-C16:0) (PSD160), EC 4.1.1.65
   H+ + phosphatidylserine (dihexadecanoyl, n-C16:0) -> CO2 + phosphatidylethanolamine (dihexadecanoyl, n-C16:0)  (cytosol)
   Genes: ECTW10119_RS24955
   MetaNetX MNXR69804

58. 1-hexadecanoyl-sn-glycerol 3-phosphate O-acyltransferase (n-C16:0) (AGPAT160), EC 2.3.1.51
   1-hexadecanoyl-sn-glycerol 3-phosphate + Palmitoyl-ACP (n-C16:0ACP) -> acyl carrier protein + 1,2-dihexadecanoyl-sn-glycerol 3-phosphate  (cytosol)
   Genes: ECTW10119_RS05515
   MetaNetX MNXR81583

59. Lysophospholipase L1 (2-acylglycerophosphotidate, n-C16:0) (LPLIPAL1A160), EC 3.1.1.5
   1-hexadecanoyl-sn-glycerol 3-phosphate + H2O -> Glycerol 3-phosphate + H+ + Hexadecanoate (n-C16:0)  (cytosol)
   Genes: ECTW10119_RS01230
   MetaNetX MNXR69334

60. glycerol-3-phosphate acyltransferase (C16:1) (G3PAT161), EC 2.3.1.15
   Glycerol 3-phosphate + cis-hexadec-9-enoyl-[acyl-carrier protein] (n-C16:1) -> 1-hexadec-9-enoyl-sn-glycerol 3-phosphate + acyl carrier protein  (cytosol)
   Genes: ECTW10119_RS00085 or (ECTW10119_RS16790 and ECTW10119_RS05320)
   MetaNetX MNXR82925

61. 1-hexadec-7-enoyl-sn-glycerol 3-phosphate O-acyltransferase (n-C16:1) (AGPAT161), EC 2.3.1.51
   1-hexadec-9-enoyl-sn-glycerol 3-phosphate + cis-hexadec-9-enoyl-[acyl-carrier protein] (n-C16:1) -> acyl carrier protein + 1,2-dihexadec-9-enoyl-sn-glycerol 3-phosphate  (cytosol)
   Genes: ECTW10119_RS05515
   MetaNetX MNXR81585

62. CDP-diacylglycerol synthetase (n-C16:1) (DASYN161), EC 2.7.7.41
   CTP + H+ + 1,2-dihexadec-9-enoyl-sn-glycerol 3-phosphate -> CDP-1,2-dihexadec-9-enoylglycerol + Diphosphate  (cytosol)
   Genes: ECTW10119_RS23020 or ECTW10119_RS14680
   MetaNetX MNXR68652

63. CDP-Diacylglycerol pyrophostatase (n-C16:1) (CDAPPA161), EC 3.6.1.26
   CDP-1,2-dihexadec-9-enoylglycerol + H2O -> CMP + 2 H+ + 1,2-dihexadec-9-enoyl-sn-glycerol 3-phosphate  (cytosol)
   Genes: ECTW10119_RS00765
   MetaNetX MNXR68493

64. Phosphatidylglycerol synthase (n-C16:1) (PGSA161), EC 2.7.8.5
   CDP-1,2-dihexadec-9-enoylglycerol + Glycerol 3-phosphate -> CMP + H+ + Phosphatidylglycerophosphate (dihexadec-9-enoyl, n-C16:1)  (cytosol)
   Genes: ECTW10119_RS12350 or ECTW10119_RS14685
   MetaNetX MNXR69697

65. phosphatidylglycerol phosphate phosphatase (n-C16:1) (PGPP161), EC 3.1.3.27
   H2O + Phosphatidylglycerophosphate (dihexadec-9-enoyl, n-C16:1) -> Phosphatidylglycerol (dihexadec-9-enoyl, n-C16:1) + phosphate  (cytosol)
   Genes: ECTW10119_RS21650 or ECTW10119_RS15120
   MetaNetX MNXR69685

66. Phosphatidylserine syntase (n-C16:1) (PSSA161), EC 2.7.8.8
   CDP-1,2-dihexadec-9-enoylglycerol + L-serine -> CMP + H+ + phosphatidylserine (dihexadec-9-enoyl, n-C16:1)  (cytosol)
   Genes: ECTW10119_RS07895
   MetaNetX MNXR69816

67. Phosphatidylserine decarboxylase (n-C16:1) (PSD161), EC 4.1.1.65
   H+ + phosphatidylserine (dihexadec-9-enoyl, n-C16:1) -> CO2 + phosphatidylethanolamine (dihexadec-9enoyl, n-C16:1)  (cytosol)
   Genes: ECTW10119_RS24955
   MetaNetX MNXR84036

68. Lysophospholipase L1 (2-acylglycerophosphotidate, n-C16:1) (LPLIPAL1A161), EC 3.1.1.5
   1-hexadec-9-enoyl-sn-glycerol 3-phosphate + H2O -> Glycerol 3-phosphate + H+ + Hexadecenoate (n-C16:1)  (cytosol)
   Genes: ECTW10119_RS01230
   MetaNetX MNXR80380

69. glycerol-3-phosphate acyltransferase (C18:0) (G3PAT180), EC 2.3.1.15
   Glycerol 3-phosphate + Octadecanoyl-ACP (n-C18:0ACP) -> 1-octadecanoyl-sn-glycerol 3-phosphate + acyl carrier protein  (cytosol)
   Genes: ECTW10119_RS00085 or (ECTW10119_RS05320 and ECTW10119_RS16790)
   MetaNetX MNXR82926

70. stearoyl-1-acylglycerol-3-phosphate O-acyltransferase (ACOAAGPAT180), EC 2.3.1.51
   1-octadecanoyl-sn-glycerol 3-phosphate + Stearoyl-CoA (n-C18:0CoA) -> CoA + 1,2-dioctadecanoyl-sn-glycerol 3-phosphate  (cytosol)
   Genes: ECTW10119_RS05515
   MetaNetX MNXR94334

71. CDP-diacylglycerol synthetase (n-C18:0) (DASYN180), EC 2.7.7.41
   CTP + H+ + 1,2-dioctadecanoyl-sn-glycerol 3-phosphate -> CDP-1,2-dioctadecanoylglycerol + Diphosphate  (cytosol)
   Genes: ECTW10119_RS23020 or ECTW10119_RS14680
   MetaNetX MNXR82154

72. CDP-Diacylglycerol pyrophostatase (n-C18:0) (CDAPPA180), EC 3.6.1.26
   CDP-1,2-dioctadecanoylglycerol + H2O -> CMP + 2 H+ + 1,2-dioctadecanoyl-sn-glycerol 3-phosphate  (cytosol)
   Genes: ECTW10119_RS00765
   MetaNetX MNXR81886

73. Phosphatidylglycerol synthase (n-C18:0) (PGSA180), EC 2.7.8.5
   CDP-1,2-dioctadecanoylglycerol + Glycerol 3-phosphate -> CMP + H+ + Phosphatidylglycerophosphate (dioctadecanoyl, n-C18:0)  (cytosol)
   Genes: ECTW10119_RS12350 or ECTW10119_RS14685
   MetaNetX MNXR69698

74. phosphatidylglycerol phosphate phosphatase (n-C18:0) (PGPP180), EC 3.1.3.27
   H2O + Phosphatidylglycerophosphate (dioctadecanoyl, n-C18:0) -> Phosphatidylglycerol (dioctadecanoyl, n-C18:0) + phosphate  (cytosol)
   Genes: ECTW10119_RS21650 or ECTW10119_RS15120
   MetaNetX MNXR69686

75. Phosphatidylserine syntase (n-C18:0) (PSSA180), EC 2.7.8.8
   CDP-1,2-dioctadecanoylglycerol + L-serine -> CMP + H+ + phosphatidylserine (dioctadecanoyl, n-C18:0)  (cytosol)
   Genes: ECTW10119_RS07895
   MetaNetX MNXR69817

76. Phosphatidylserine decarboxylase (n-C18:0) (PSD180), EC 4.1.1.65
   H+ + phosphatidylserine (dioctadecanoyl, n-C18:0) -> CO2 + phosphatidylethanolamine (dioctadecanoyl, n-C18:0)  (cytosol)
   Genes: ECTW10119_RS24955
   MetaNetX MNXR69806

77. 1-octadecanoyl-sn-glycerol 3-phosphate O-acyltransferase (n-C18:0) (AGPAT180), EC 2.3.1.51
   1-octadecanoyl-sn-glycerol 3-phosphate + Octadecanoyl-ACP (n-C18:0ACP) -> acyl carrier protein + 1,2-dioctadecanoyl-sn-glycerol 3-phosphate  (cytosol)
   Genes: ECTW10119_RS05515
   MetaNetX MNXR81586

78. Lysophospholipase L1 (2-acylglycerophosphotidate, n-C18:0) (LPLIPAL1A180), EC 3.1.1.5
   1-octadecanoyl-sn-glycerol 3-phosphate + H2O -> Glycerol 3-phosphate + H+ + octadecanoate (n-C18:0)  (cytosol)
   Genes: ECTW10119_RS01230
   MetaNetX MNXR69336

79. glycerol-3-phosphate acyltransferase (C18:1) (G3PAT181), EC 2.3.1.15
   Glycerol 3-phosphate + cis-octadec-11-enoyl-[acyl-carrier protein] (n-C18:1) -> 1-octadec-11-enoyl-sn-glycerol 3-phosphate + acyl carrier protein  (cytosol)
   Genes: ECTW10119_RS00085 or (ECTW10119_RS05320 and ECTW10119_RS16790)
   MetaNetX MNXR82928

80. 1-octadec-7-enoyl-sn-glycerol 3-phosphate O-acyltransferase (n-C18:1) (AGPAT181), EC 2.3.1.51
   1-octadec-11-enoyl-sn-glycerol 3-phosphate + cis-octadec-11-enoyl-[acyl-carrier protein] (n-C18:1) -> acyl carrier protein + 1,2-dioctadec-11-enoyl-sn-glycerol 3-phosphate  (cytosol)
   Genes: ECTW10119_RS05515
   MetaNetX MNXR81588

81. CDP-diacylglycerol synthetase (n-C18:1) (DASYN181), EC 2.7.7.41
   CTP + H+ + 1,2-dioctadec-11-enoyl-sn-glycerol 3-phosphate -> CDP-1,2-dioctadec-11-enoylglycerol + Diphosphate  (cytosol)
   Genes: ECTW10119_RS14680 or ECTW10119_RS23020
   MetaNetX MNXR68654

82. CDP-Diacylglycerol pyrophostatase (n-C18:1) (CDAPPA181), EC 3.6.1.26
   CDP-1,2-dioctadec-11-enoylglycerol + H2O -> CMP + 2 H+ + 1,2-dioctadec-11-enoyl-sn-glycerol 3-phosphate  (cytosol)
   Genes: ECTW10119_RS00765
   MetaNetX MNXR68495

83. Phosphatidylglycerol synthase (n-C18:1) (PGSA181), EC 2.7.8.5
   CDP-1,2-dioctadec-11-enoylglycerol + Glycerol 3-phosphate -> CMP + H+ + Phosphatidylglycerophosphate (dioctadec-11-enoyl, n-C18:1)  (cytosol)
   Genes: ECTW10119_RS14685 or ECTW10119_RS12350
   MetaNetX MNXR69699

84. phosphatidylglycerol phosphate phosphatase (n-C18:1) (PGPP181), EC 3.1.3.27
   H2O + Phosphatidylglycerophosphate (dioctadec-11-enoyl, n-C18:1) -> Phosphatidylglycerol (dioctadec-11-enoyl, n-C18:1) + phosphate  (cytosol)
   Genes: ECTW10119_RS21650 or ECTW10119_RS15120
   MetaNetX MNXR69687

85. Phosphatidylserine syntase (n-C18:1) (PSSA181), EC 2.7.8.8
   CDP-1,2-dioctadec-11-enoylglycerol + L-serine -> CMP + H+ + phosphatidylserine (dioctadec-11-enoyl, n-C18:1)  (cytosol)
   Genes: ECTW10119_RS07895
   MetaNetX MNXR69818

86. Phosphatidylserine decarboxylase (n-C18:1) (PSD181), EC 4.1.1.65
   H+ + phosphatidylserine (dioctadec-11-enoyl, n-C18:1) -> CO2 + phosphatidylethanolamine (dioctadec-11-enoyl, n-C18:1)  (cytosol)
   Genes: ECTW10119_RS24955
   MetaNetX MNXR69807

87. Lysophospholipase L1 (2-acylglycerophosphotidate, n-C18:1) (LPLIPAL1A181), EC 3.1.1.5
   1-octadec-11-enoyl-sn-glycerol 3-phosphate + H2O -> Glycerol 3-phosphate + H+ + octadecenoate (n-C18:1)  (cytosol)
   Genes: ECTW10119_RS01230
   MetaNetX MNXR69337

88. anteisopentadecanoyl-glycerol-3-phosphate O-acyltransferase (G3PATAI15), EC 2.3.1.15
   fa4coa,Anteiso-C15:0 CoA Anteisopentadecanoyl-CoA + Glycerol 3-phosphate + H+ -> 1-anteisopentadecanoyl-sn-glycerol 3-phosphate (12-methyl-tetradecanoyl, anteiso-C15) + CoA  (cytosol)
   Genes: ECTW10119_RS00085 or (ECTW10119_RS16790 and ECTW10119_RS05320)
   MetaNetX MNXR28666

89. anteisopentadecanoyl-1-acylglycerol-3-phosphate O-acyltransferase (ACOAAGPATAI15), EC 2.3.1.51
   1-anteisopentadecanoyl-sn-glycerol 3-phosphate (12-methyl-tetradecanoyl, anteiso-C15) + fa4coa,Anteiso-C15:0 CoA Anteisopentadecanoyl-CoA -> CoA + H+ + 1,2-dianteisopentadecanoyl-sn-glycerol 3-phosphate (12-methyl-tetradecanoyl, anteiso-C15)  (cytosol)
   Genes: ECTW10119_RS05515
   MetaNetX MNXR28675

90. anteisopentadecanoyl-phosphatidate cytidylyltransferase (DASYNAI15), EC 2.7.7.41
   CTP + H+ + 1,2-dianteisopentadecanoyl-sn-glycerol 3-phosphate (12-methyl-tetradecanoyl, anteiso-C15) -> CDP-1,2-dianteisopentadecanoylglycerol (12-methyl-tetradecanoyl, anteiso-C15) + Diphosphate  (cytosol)
   Genes: ECTW10119_RS14680 or ECTW10119_RS23020
   MetaNetX MNXR80505

91. anteisopentadecanoyl-CDPdiacylglycerolsn-glycerol-3-phosphate 3-phosphatidyltransferase (PGSAAI15), EC 2.7.8.5
   CDP-1,2-dianteisopentadecanoylglycerol (12-methyl-tetradecanoyl, anteiso-C15) + Glycerol 3-phosphate -> CMP + H+ + Phosphatidylglycerophosphate (12-methyl-tetradecanoyl, anteiso-C15)  (cytosol)
   Genes: ECTW10119_RS12350 or ECTW10119_RS14685
   MetaNetX MNXR28720

92. anteisopentadecanoyl-Phosphatidylglycerophosphate phosphohydrolase (PGPPAI15), EC 3.1.3.27
   H2O + Phosphatidylglycerophosphate (12-methyl-tetradecanoyl, anteiso-C15) -> Phosphatidylglycerol (12-methyl-tetradecanoyl, anteiso-C15) + phosphate  (cytosol)
   Genes: ECTW10119_RS21650 or ECTW10119_RS15120
   MetaNetX MNXR28726

93. anteisopentadecanoyl-CDPdiacylglycerol-serine O-phosphatidyltransferase (PSSAAI15), EC 2.7.8.8
   CDP-1,2-dianteisopentadecanoylglycerol (12-methyl-tetradecanoyl, anteiso-C15) + L-serine -> CMP + H+ + Phosphatidylserine (12-methyl-tetradecanoyl, anteiso-C15)  (cytosol)
   Genes: ECTW10119_RS07895
   MetaNetX MNXR28687

94. anteisopentadecanoyl-phosphatidylserine decarboxylase (PSDAI15), EC 4.1.1.65
   H+ + Phosphatidylserine (12-methyl-tetradecanoyl, anteiso-C15) -> CO2 + Phosphatidylethanolamine (12-methyl-tetradecanoyl, anteiso-C15)  (cytosol)
   Genes: ECTW10119_RS24955
   MetaNetX MNXR28693

95. anteisoheptadecanoyl-glycerol-3-phosphate O-acyltransferase (G3PATAI17), EC 2.3.1.15
   fa12coa,Anteiso-C17:0 CoA Anteisoheptadecanoyl-CoA + Glycerol 3-phosphate -> 1-anteisoheptadecanoyl-sn-glycerol 3-phosphate (14-methyl-hexadecanoyl, anteiso-C17) + CoA  (cytosol)
   Genes: ECTW10119_RS00085 or (ECTW10119_RS16790 and ECTW10119_RS05320)
   MetaNetX MNXR28663

96. anteisoheptadecanoyl-1-acylglycerol-3-phosphate O-acyltransferase (ACOAAGPATAI17), EC 2.3.1.51
   1-anteisoheptadecanoyl-sn-glycerol 3-phosphate (14-methyl-hexadecanoyl, anteiso-C17) + fa12coa,Anteiso-C17:0 CoA Anteisoheptadecanoyl-CoA -> CoA + 1,2-dianteisoheptadecanoyl-sn-glycerol 3-phosphate (14-methyl-hexadecanoyl, anteiso-C17)  (cytosol)
   Genes: ECTW10119_RS05515
   MetaNetX MNXR28671

97. anteisoheptadecanoyl-phosphatidate cytidylyltransferase (DASYNAI17), EC 2.7.7.41
   CTP + H+ + 1,2-dianteisoheptadecanoyl-sn-glycerol 3-phosphate (14-methyl-hexadecanoyl, anteiso-C17) -> CDP-1,2-dianteisoheptadecanoylglycerol (14-methyl-hexadecanoyl, anteiso-C17) + Diphosphate  (cytosol)
   Genes: ECTW10119_RS14680 or ECTW10119_RS23020
   MetaNetX MNXR80502